Pathway: Biosynthesis of siderophore group nonribosomal peptides - Vibrio sp. STUT-A16
KEGG pathway vis01053
Organism: Vibrio sp. STUT-A16 (Prokaryotes > Bacteria > other Gammaproteobacteria > Vibrio)
Derived from the reference map by orthology, which does not show that the pathway is active here.
Only part of this genome's gene assignments is listed here.
Class: Metabolism > Metabolism of terpenoids and polyketides

## Reactions
  Chorismate <=> Isochorismate (R01717, EC 5.4.4.2). Catalysed by menaquinone-specific isochorismate synthase: VspSTUT16_22090.
